Alanine and Aspartate Metabolism in an organism or community that the file does not name
Subsystem of 163 (SBRG/bigg_models), a genome-scale metabolic model of an organism or community that the file does not name. It holds 10 reactions and 13 genes.

reaction | equation | compartment | EC | gene rule | PMID
Alanine racemase | L-Alanine <-> D-Alanine | cytosol | 5.1.1.1 | SFV_1197 or SFV_4160 | -
D-Amino acid dehydrogenase | D-Alanine + H2O + FAD -> Pyruvate + FADH2 + Ammonium | cytosol | 1.4.99.1 | SFV_1196 | -
L-alanine transaminase | 2-Oxoglutarate + L-Alanine <-> L-Glutamate + Pyruvate | cytosol | 2.6.1.2 | SFV_2357 or SFV_2437 | -
Aspartate transaminase | 2-Oxoglutarate + L-Aspartate <-> L-Glutamate + Oxaloacetate | cytosol | 2.6.1.1 | SFV_0930 | -
L-asparaginase | L-Asparagine + H2O -> L-Aspartate + Ammonium | periplasm | 3.5.1.1, 3.5.1.38, 3.5.5.4 | SFV_3015 | -
VPAMT | L-Alanine + 3-Methyl-2-oxobutanoate -> L-Valine + Pyruvate | cytosol | - | SFV_3968 | -
L-asparaginase | L-Asparagine + H2O -> Ammonium + L-Aspartate | cytosol | 3.5.1.1, 3.5.1.38, 3.5.5.4 | SFV_1450 or SFV_0811 | -
Asparagine synthase (glutamine-hydrolysing) | H2O + L-Aspartate + L-Glutamine + ATP -> L-Asparagine + Diphosphate + AMP + L-Glutamate + H+ | cytosol | 6.3.5.4 | SFV_0657 | -
Asparagine synthetase | Ammonium + L-Aspartate + ATP -> Diphosphate + AMP + L-Asparagine + H+ | cytosol | 6.3.1.1, 6.3.5.4 | SFV_3770 | -
L-aspartase | L-Aspartate -> Ammonium + Fumarate | cytosol | 4.3.1.1 | SFV_4295 | -

Genes: SFV_1197, SFV_4160, SFV_2357, SFV_2437, SFV_1450, SFV_0811, SFV_3015, SFV_0657, SFV_3770, SFV_4295, SFV_0930, SFV_1196, SFV_3968